Stanieria-Cyanosphaera (paromita98/RECONSTRUCTION-OF-GENOME-SCALE-METABOLIC-MODEL): PWY-8086-GS
Organism: Stanieria cyanosphaera
9 reactions and 5 genes.

reaction | equation | compartment | EC | gene rule | PMID
rxn00499_c0: (S)-Lactate:NAD+ oxidoreductase | NAD + L-Lactate <=> H+ + Pyruvate + NADH | cytosol | 1.1.1.27 | NC_019765_1_171322_172248 | -
rxn00799_c0: (S)-malate hydro-lyase (fumarate-forming) | L-Malate <=> H2O + Fumarate | cytosol | 4.2.1.2 | NC_019748_1_273229_274602 | -
rxn08527_c0: fumarate reductase | Fumarate + Menaquinol 8 => Succinate + Menaquinone 8 | cytosol | 1.3.5.1 | NC_019748_1_1570805_1570092 and NC_019748_1_2134632_2136218 | -
rxn13706_c0: succinate dehydrogenase (menaquinol 7:0 proton) | Fumarate [cytosol] + mql7 [extracellular space] <=> Succinate [cytosol] + Menaquinone 7 [extracellular space] | several | 1.3.5.1 | NC_019748_1_1570805_1570092 and NC_019748_1_2134632_2136218 | -
rxn08528_c0: fumarate reductase | Fumarate + 2-Demethylmenaquinol 8 => Succinate + 2-Demethylmenaquinone 8 | cytosol | 1.3.5.1 | NC_019748_1_1570805_1570092 and NC_019748_1_2134632_2136218 | -
rxn10619_c0: fumarate reductase | Fumarate + Menaquinol6 => Succinate + Menaquinone6 | cytosol | 1.3.5.1, 1.3.5.4 | NC_019748_1_1570805_1570092 and NC_019748_1_2134632_2136218 | -
rxn13707_c0: succinate dehydrogenase (methylmenaquinol 7: 0proton) | Fumarate [cytosol] + methymenaquinol 7 [extracellular space] => Succinate [cytosol] + methylmenaquinone 7 [extracellular space] | several | 1.3.5.1 | NC_019748_1_1570805_1570092 and NC_019748_1_2134632_2136218 | -
rxn02228_c0: 3-Mercaptolactate:NAD+ oxidoreductase | NAD + 3-Mercaptolactate <=> H+ + NADH + Mercaptopyruvate | cytosol | 1.1.1.27 | NC_019765_1_171322_172248 | -
rxn15539_c0: methylmalonyl-CoA carboxy-lyase | H+ + L-methylmalonyl-CoA => CO2 + Propionyl-CoA | cytosol | 4.1.1.9 | NC_019748_1_1023790_1025004 | -